KB18 (AGStecher/OMM12-Resource): neolinustatin bioactivation
Organism: Acutalibacter muris
15 reactions and 2 genes.

- H2O + CELB → 2 beta-D-Glucose in the cytosol. cellobiose glucohydrolase (EC 3.2.1.21), encoded by QQR28907_1 or QQR30463_1.
- H2O + CELB → 2 D-Glucose in the cytosol. cellobiose glucohydrolase (EC 3.2.1.21), encoded by QQR28907_1 or QQR30463_1.
- H2O + alpha-Methyl-D-glucoside ⇌ D-Glucose + Methanol in the cytosol. beta-glucosidase (methyl-alpha-D-glucoside) (EC 3.2.1.21), encoded by QQR28907_1 or QQR30463_1.
- H2O + beta-Methylglucoside ⇌ D-Glucose + Methanol in the cytosol. beta-glucosidase (EC 3.2.1.21), encoded by QQR28907_1 or QQR30463_1.
- H2O + beta-D-Glucosyl-2-coumarinate → D-Glucose + 2-Coumarinate in the cytosol. beta-D-Glucosyl-2-coumarinate glucohydrolase (EC 3.2.1.21), encoded by QQR28907_1 or QQR30463_1.
- H2O + D-Glucoside → D-Glucose + ROH in the cytosol. D-Glucoside glucohydrolase (EC 3.2.1.21), encoded by QQR28907_1 or QQR30463_1.
- H2O + Cyanoglycoside → D-Glucose + Cyanohydrin in the cytosol. Cyanoglycoside glucohydrolase (EC 3.2.1.21), encoded by QQR28907_1 or QQR30463_1.
- H2O + beta-Cellobiose → 2 beta-D-Glucose in the cytosol. cellobiose glucohydrolase (EC 3.2.1.21), encoded by QQR28907_1 or QQR30463_1.
- H2O + alpha-Cellobiose → 2 ALPHA-D-GLUCOSE in the cytosol. cellobiose glucohydrolase (EC 3.2.1.21), encoded by QQR28907_1 or QQR30463_1.
- H2O + Cyanoglycoside → beta-D-Glucose + Cyanohydrin in the cytosol. Cyanoglycoside glucohydrolase (EC 3.2.1.21), encoded by QQR28907_1 or QQR30463_1.
- H2O + Cyanoglycoside → Cyanohydrin + ALPHA-D-GLUCOSE in the cytosol. Cyanoglycoside glucohydrolase (EC 3.2.1.21), encoded by QQR28907_1 or QQR30463_1.
- H2O + beta-D-Glucosyl-2-coumarinate → beta-D-Glucose + 2-Coumarinate in the cytosol. beta-D-Glucosyl-2-coumarinate glucohydrolase (EC 3.2.1.21), encoded by QQR28907_1 or QQR30463_1.
- H2O + beta-D-Glucosyl-2-coumarinate → 2-Coumarinate + ALPHA-D-GLUCOSE in the cytosol. beta-D-Glucosyl-2-coumarinate glucohydrolase (EC 3.2.1.21), encoded by QQR28907_1 or QQR30463_1.
- H2O + Cellulose → beta-D-Glucose in the cytosol. 1,4-beta-D-Glucan glucohydrolase (EC 3.2.1.21), encoded by QQR28907_1 or QQR30463_1.
- 499 H2O + Cellulose-e0 → 500 D-Glucose in the extracellular space. Extracellular cellulose degradation (EC 3.2.1.21), encoded by QQR28907_1 or QQR30463_1.

Genes: QQR28907_1, QQR30463_1